One subsystem of iYali_411 (rhto-GEM), a genome-scale metabolic model of Yarrowia lipolytica: 79 reactions and 17 genes.

reaction | equation | compartment | EC | gene rule | PMID
acetyl-CoA C-acyltransferase (palmitoyl-CoA) | 3-oxooctadecanoyl-CoA + CoA => acetyl-CoA + palmitoyl-CoA | peroxisome | 2.3.1.16 | YALI0E18568g | -
acyl-CoA oxidase (hexadecanoyl-CoA) | oxygen + palmitoyl-CoA => hexadec-2-enoyl-CoA + hydrogen peroxide | peroxisome | 1.3.3.6 | YALI0D24750g | -
peroxisomal acyl-CoA thioesterase | H2O + palmitoyl-CoA => CoA + H+ + palmitate | peroxisome | 3.1.2.2 | YALI0F14729g | 10092594
acetyl-CoA C-acyltransferase (tetracosanoyl-CoA) | 3-oxohexacosanoyl-CoA + CoA => acetyl-CoA + tetracosanoyl-CoA | peroxisome | 2.3.1.16 | YALI0E18568g | -
acyl-CoA oxidase (tetracosanoyl-CoA) | oxygen + tetracosanoyl-CoA => hydrogen peroxide + trans-tetracos-2-enoyl-CoA | peroxisome | 1.3.3.6 | YALI0E32835g or YALI0E06567g or YALI0D24750g or YALI0C23859g or YALI0E27654g or YALI0F10857g | 12697341
acetyl-CoA C-acyltransferase (myristoyl-CoA) | 3-oxopalmitoyl-CoA + CoA => acetyl-CoA + myristoyl-CoA | peroxisome | 2.3.1.16 | YALI0E18568g | -
acyl-CoA oxidase (tetradecanoyl-CoA) | myristoyl-CoA + oxygen => hydrogen peroxide + trans-tetradec-2-enoyl-CoA | peroxisome | 1.3.3.6 | YALI0D24750g | -
peroxisomal acyl-CoA thioesterase | H2O + myristoyl-CoA => CoA + H+ + myristate | peroxisome | 3.1.2.2 | YALI0F14729g | 10092594
acetyl-CoA C-acyltransferase (lauroyl-CoA) | 3-oxotetradecanoyl-CoA + CoA => acetyl-CoA + lauroyl-CoA | peroxisome | 2.3.1.16 | YALI0E18568g | -
acyl-CoA oxidase (dodecanoyl-CoA) | lauroyl-CoA + oxygen => hydrogen peroxide + trans-dodec-2-enoyl-CoA | peroxisome | 1.3.3.6 | YALI0D24750g | -
peroxisomal acyl-CoA thioesterase | H2O + lauroyl-CoA => CoA + H+ + laurate | peroxisome | 3.1.2.2 | YALI0F14729g | 10092594
acetyl-CoA C-acyltransferase (octanoyl-CoA) | 3-oxodecanoyl-CoA + CoA => acetyl-CoA + octanoyl-CoA | peroxisome | 2.3.1.16 | YALI0E18568g | -
peroxisomal acyl-CoA thioesterase | H2O + octanoyl-CoA => CoA + H+ + octanoate | peroxisome | 3.1.2.2 | YALI0F14729g | 10092594
acyl-CoA oxidase (octanoyl-CoA) | octanoyl-CoA + oxygen => hydrogen peroxide + trans-oct-2-enoyl-CoA | peroxisome | 1.3.3.6 | YALI0D24750g or YALI0D27654g or YALI0C23859g | 12697341
acetyl-CoA C-acyltransferase (decanoyl-CoA) | 3-oxolauroyl-CoA + CoA => acetyl-CoA + decanoyl-CoA | peroxisome | 2.3.1.16 | YALI0E18568g | -
acyl-CoA oxidase (decanoyl-CoA) | decanoyl-CoA + oxygen => hydrogen peroxide + trans-dec-2-enoyl-CoA | peroxisome | 1.3.3.6 | YALI0D24750g | -
peroxisomal acyl-CoA thioesterase | decanoyl-CoA + H2O => CoA + decanoate + H+ | peroxisome | 3.1.2.2 | YALI0F14729g | 10092594
acyl-CoA oxidase (hexacosanoyl-CoA) | hexacosanoyl-CoA + oxygen => hydrogen peroxide + trans-hexacos-2-enoyl-CoA | peroxisome | 1.3.3.6 | YALI0D24750g | -
3-oxoacyl-ACP reductase (3-hydroxybutanoyl-ACP) | H+ + NADPH + acetoacetyl-ACP => NADP(+) + 3-hydroxybutanoyl-ACP | mitochondrion | 1.1.1.100 | YALI0C19965g or YALI0D05929g or YALI0F29975g | 9388293
3-oxoacyl-ACP reductase (3-hydroxyhexanoyl-ACP) | H+ + NADPH + 3-oxo-hexanoyl-ACP => NADP(+) + 3-hydroxyhexanoyl-ACP | mitochondrion | 1.1.1.100 | YALI0C19965g or YALI0D05929g or YALI0F29975g | 9388293
3-oxoacyl-ACP reductase (3-hydroxyoctanoyl-ACP) | H+ + NADPH + 3-oxo-octanoyl-ACP => NADP(+) + 3-hydroxyoctanoyl-ACP | mitochondrion | 1.1.1.100 | YALI0C19965g or YALI0D05929g or YALI0F29975g | 9388293
elongase I (3-oxotetradecanoyl-CoA) | lauroyl-CoA + malonyl-CoA + H+ => CO2 + CoA + 3-oxotetradecanoyl-CoA | endoplasmic reticulum membrane | 2.3.1.199 | YALI0B20196g | 22345606
B-ketoacyl-CoA reductase ((S)-3-hydroxytetradecanoyl-CoA) | H+ + 3-oxotetradecanoyl-CoA + NADPH => NADP(+) + (S)-3-hydroxytetradecanoyl-CoA | endoplasmic reticulum membrane | 1.1.1.330 | YALI0A06787g | 22345606
B-hydroxyacyl-CoA dehydratase (trans-tetradec-2-enoyl-CoA) | (S)-3-hydroxytetradecanoyl-CoA <=> H2O + trans-tetradec-2-enoyl-CoA | endoplasmic reticulum membrane | 4.2.1.134 | YALI0F11935g | 22345606
trans-2-enoyl-CoA reductase (n-C14:0CoA) | H+ + NADPH + trans-tetradec-2-enoyl-CoA => myristoyl-CoA + NADP(+) | endoplasmic reticulum membrane | 1.3.1.93 | YALI0A04983g | 22345606
elongase I (3-oxopalmitoyl-CoA) | malonyl-CoA + H+ + myristoyl-CoA => CO2 + CoA + 3-oxopalmitoyl-CoA | endoplasmic reticulum membrane | 2.3.1.199 | YALI0B20196g | 22345606
B-ketoacyl-CoA reductase ((S)-3-hydroxypalmitoyl-CoA) | H+ + 3-oxopalmitoyl-CoA + NADPH => NADP(+) + (S)-3-hydroxypalmitoyl-CoA | endoplasmic reticulum membrane | 1.1.1.330 | YALI0A06787g | 22345606
B-hydroxyacyl-CoA dehydratase (trans-hexadec-2-enoyl-CoA) | (S)-3-hydroxypalmitoyl-CoA <=> H2O + trans-hexadec-2-enoyl-CoA | endoplasmic reticulum membrane | 4.2.1.134 | YALI0F11935g | 22345606
trans-2-enoyl-CoA reductase (n-C16:0CoA) | H+ + NADPH + trans-hexadec-2-enoyl-CoA => palmitoyl-CoA + NADP(+) | endoplasmic reticulum membrane | 1.3.1.93 | YALI0A04983g | 22345606
elongase II (3-oxooctadecanoyl-CoA) | malonyl-CoA + H+ + palmitoyl-CoA => CO2 + CoA + 3-oxooctadecanoyl-CoA | endoplasmic reticulum membrane | 2.3.1.199 | YALI0B20196g | 22345606
B-ketoacyl-CoA reductase (3-hydroxyoctadecanoyl-CoA) | H+ + 3-oxooctadecanoyl-CoA + NADPH => NADP(+) + 3-hydroxyoctadecanoyl-CoA | endoplasmic reticulum membrane | 1.1.1.330 | YALI0A06787g | 22345606
B-hydroxyacyl-CoA dehydratase (trans-octadec-2-enoyl-CoA) | 3-hydroxyoctadecanoyl-CoA <=> H2O + trans-octadec-2-enoyl-CoA | endoplasmic reticulum membrane | 4.2.1.134 | YALI0F11935g | 22345606
trans-2-enoyl-CoA reductase (n-C18:0CoA) | H+ + NADPH + trans-octadec-2-enoyl-CoA => stearoyl-CoA + NADP(+) | endoplasmic reticulum membrane | 1.3.1.93 | YALI0A04983g | 22345606
elongase II or III (3-oxoicosanoyl-CoA) | malonyl-CoA + H+ + stearoyl-CoA => CO2 + CoA + 3-oxoicosanoyl-CoA | endoplasmic reticulum membrane | 2.3.1.199 | YALI0B20196g | 22345606
B-ketoacyl-CoA reductase (3-hydroxyicosanoyl-CoA) | H+ + 3-oxoicosanoyl-CoA + NADPH => NADP(+) + 3-hydroxyicosanoyl-CoA | endoplasmic reticulum membrane | 1.1.1.330 | YALI0A06787g | 22345606
B-hydroxyacyl-CoA dehydratase (trans-icos-2-enoyl-CoA) | 3-hydroxyicosanoyl-CoA <=> H2O + trans-icos-2-enoyl-CoA | endoplasmic reticulum membrane | 4.2.1.134 | YALI0F11935g | 22345606
trans-2-enoyl-CoA reductase (n-C20:0CoA) | H+ + NADPH + trans-icos-2-enoyl-CoA => icosanoyl-CoA + NADP(+) | endoplasmic reticulum membrane | 1.3.1.93 | YALI0A04983g | 22345606
elongase II or III (3-oxodocosanoyl-CoA) | malonyl-CoA + H+ + icosanoyl-CoA => CO2 + CoA + 3-oxodocosanoyl-CoA | endoplasmic reticulum membrane | 2.3.1.199 | YALI0B20196g | 22345606
B-ketoacyl-CoA reductase (3-hydroxydocosanoyl-CoA) | H+ + 3-oxodocosanoyl-CoA + NADPH => NADP(+) + 3-hydroxydocosanoyl-CoA | endoplasmic reticulum membrane | 1.1.1.330 | YALI0A06787g | 22345606
B-hydroxyacyl-CoA dehydratase (trans-docos-2-enoyl-CoA) | 3-hydroxydocosanoyl-CoA <=> H2O + trans-docos-2-enoyl-CoA | endoplasmic reticulum membrane | 4.2.1.134 | YALI0F11935g | 22345606
trans-2-enoyl-CoA reductase (n-C22:0CoA) | H+ + NADPH + trans-docos-2-enoyl-CoA => docosanoyl-CoA + NADP(+) | endoplasmic reticulum membrane | 1.3.1.93 | YALI0A04983g | 22345606
elongase II or III (3-oxotetracosanoyl-CoA) | malonyl-CoA + H+ + docosanoyl-CoA => CO2 + CoA + 3-oxotetracosanoyl-CoA | endoplasmic reticulum membrane | 2.3.1.199 | YALI0B20196g | 22345606
B-ketoacyl-CoA reductase (3-hydroxytetracosanoyl-CoA) | H+ + 3-oxotetracosanoyl-CoA + NADPH => NADP(+) + 3-hydroxytetracosanoyl-CoA | endoplasmic reticulum membrane | 1.1.1.330 | YALI0A06787g | 22345606
B-hydroxyacyl-CoA dehydratase (trans-tetracos-2-enoyl-CoA) | 3-hydroxytetracosanoyl-CoA <=> H2O + trans-tetracos-2-enoyl-CoA | endoplasmic reticulum membrane | 4.2.1.134 | YALI0F11935g | 22345606
trans-2-enoyl-CoA reductase (n-C24:0CoA) | H+ + NADPH + trans-tetracos-2-enoyl-CoA => tetracosanoyl-CoA + NADP(+) | endoplasmic reticulum membrane | 1.3.1.93 | YALI0A04983g | 22345606
elongase III (3-oxohexacosanoyl-CoA) | malonyl-CoA + H+ + tetracosanoyl-CoA => CO2 + CoA + 3-oxohexacosanoyl-CoA | endoplasmic reticulum membrane | 2.3.1.199 | YALI0B20196g | 22345606
B-ketoacyl-CoA reductase ((S)-3-hydroxyhexacosanoyl-CoA) | H+ + 3-oxohexacosanoyl-CoA + NADPH => NADP(+) + (S)-3-hydroxyhexacosanoyl-CoA | endoplasmic reticulum membrane | 1.1.1.330 | YALI0A06787g | 22345606
B-hydroxyacyl-CoA dehydratase (trans-hexacos-2-enoyl-CoA) | (S)-3-hydroxyhexacosanoyl-CoA <=> H2O + trans-hexacos-2-enoyl-CoA | endoplasmic reticulum membrane | 4.2.1.134 | YALI0F11935g | 22345606
trans-2-enoyl-CoA reductase (n-C26:0CoA) | H+ + NADPH + trans-hexacos-2-enoyl-CoA => NADP(+) + hexacosanoyl-CoA | endoplasmic reticulum membrane | 1.3.1.93 | YALI0A04983g | 22345606
stearoyl-CoA desaturase (n-C18:0CoA - n-C18:1CoA), ER membrane | H+ + stearoyl-CoA + oxygen + NADH => 2 H2O + NAD + oleoyl-CoA | endoplasmic reticulum membrane | 1.14.19.1 | YALI0C05951g | 22345606
palmitoyl-CoA desaturase (n-C16:0CoA - n-C16:1CoA), ER membrane | H+ + palmitoyl-CoA + oxygen + NADH => 2 H2O + palmitoleoyl-CoA + NAD | endoplasmic reticulum membrane | 1.14.19.1 | YALI0C05951g | 22345606
peroxisomal acyl-CoA thioesterase (16:1) | H2O + palmitoleoyl-CoA => CoA + H+ + palmitoleate | peroxisome | 3.1.2.2 | YALI0F14729g | 16490786
peroxisomal acyl-CoA thioesterase (18:1) | H2O + oleoyl-CoA => CoA + H+ + oleate | peroxisome | 3.1.2.2 | YALI0F14729g | 16490786
acyl-CoA oxidase (palmitoleoyl-CoA) | oxygen + palmitoleoyl-CoA => hydrogen peroxide + trans-2,cis-9-hexadecadienoyl-CoA | peroxisome | 1.3.3.6 | YALI0E32835g or YALI0E06567g or YALI0D24750g or YALI0C23859g or YALI0E27654g or YALI0F10857g | 12697341
acyl-CoA oxidase (oleoyl-CoA) | oleoyl-CoA + oxygen => hydrogen peroxide + trans-2,cis-9-octadecadienoyl-CoA | peroxisome | 1.3.3.6 | YALI0E32835g or YALI0E06567g or YALI0D24750g or YALI0C23859g or YALI0E27654g or YALI0F10857g | 12697341
acetyl-CoA C-acyltransferase (acetyl-CoA) | CoA + acetoacetyl-CoA => 2 acetyl-CoA | peroxisome | 2.3.1.16 | YALI0E18568g | 12697341
acetyl-CoA C-acyltransferase (butanoyl-CoA) | CoA + 3-oxohexanoyl-CoA => acetyl-CoA + butanoyl-CoA | peroxisome | 2.3.1.16 | YALI0E18568g | 12697341
peroxisomal acyl-CoA thioesterase (4:0) | H2O + butanoyl-CoA => CoA + H+ + butyrate | peroxisome | 3.1.2.2 | YALI0F14729g | 16490786
acyl-CoA oxidase (butanoyl-CoA) | oxygen + butanoyl-CoA => hydrogen peroxide + trans-but-2-enoyl-CoA | peroxisome | 1.3.3.6 | YALI0D24750g or YALI0D27654g or YALI0C23859g | 12697341
acetyl-CoA C-acyltransferase (hexanoyl-CoA) | CoA + 3-oxooctanoyl-CoA => acetyl-CoA + hexanoyl-CoA | peroxisome | 2.3.1.16 | YALI0E18568g | 12697341
peroxisomal acyl-CoA thioesterase (6:0) | H2O + hexanoyl-CoA => CoA + H+ + hexanoate | peroxisome | 3.1.2.2 | YALI0F14729g | 16490786
acyl-CoA oxidase (hexanoyl-CoA) | oxygen + hexanoyl-CoA => hydrogen peroxide + trans-hex-2-enoyl-CoA | peroxisome | 1.3.3.6 | YALI0D24750g or YALI0D27654g or YALI0C23859g | 12697341
acetyl-CoA C-acyltransferase (stearoyl-CoA) | CoA + 3-oxoicosanoyl-CoA => acetyl-CoA + stearoyl-CoA | peroxisome | 2.3.1.16 | YALI0E18568g | 12697341
acyl-CoA oxidase (octadecanoyl-CoA) | oxygen + stearoyl-CoA => hydrogen peroxide + trans-octadec-2-enoyl-CoA | peroxisome | 1.3.3.6 | YALI0D24750g | -
peroxisomal acyl-CoA thioesterase | H2O + stearoyl-CoA => CoA + H+ + stearate | peroxisome | 3.1.2.2 | YALI0F14729g | 10092594
acetyl-CoA C-acyltransferase (icosanoyl-CoA) | CoA + 3-oxodocosanoyl-CoA => acetyl-CoA + icosanoyl-CoA | peroxisome | 2.3.1.16 | YALI0E18568g | 12697341
acyl-CoA oxidase (icosanoyl-CoA) | oxygen + icosanoyl-CoA => hydrogen peroxide + trans-icos-2-enoyl-CoA | peroxisome | 1.3.3.6 | YALI0E32835g or YALI0E06567g or YALI0D24750g or YALI0C23859g or YALI0E27654g or YALI0F10857g | 12697341
acetyl-CoA C-acyltransferase (docosanoyl-CoA) | CoA + 3-oxotetracosanoyl-CoA => acetyl-CoA + docosanoyl-CoA | peroxisome | 2.3.1.16 | YALI0E18568g | 12697341
acyl-CoA oxidase (docosanoyl-CoA) | oxygen + docosanoyl-CoA => hydrogen peroxide + trans-docos-2-enoyl-CoA | peroxisome | 1.3.3.6 | YALI0E32835g or YALI0E06567g or YALI0D24750g or YALI0C23859g or YALI0E27654g or YALI0F10857g | 12697341
acetyl-CoA C-acyltransferase (cis-tetradec-7-enoyl-CoA) | CoA + 3-oxo-cis-hexadec-9-enoyl-CoA => acetyl-CoA + cis-tetradec-7-enoyl-CoA | peroxisome | 2.3.1.16 | YALI0E18568g | 12697341
acyl-CoA oxidase (cis-tetradec-7-enoyl-CoA) | oxygen + cis-tetradec-7-enoyl-CoA => hydrogen peroxide + trans-2,cis-7-tetradecadienoyl-CoA | peroxisome | 1.3.3.6 | YALI0E32835g or YALI0E06567g or YALI0D24750g or YALI0C23859g or YALI0E27654g or YALI0F10857g | 12697341
acetyl-CoA C-acyltransferase (cis-dodec-5-enoyl-CoA) | CoA + 3-oxo-cis-tetradec-7-enoyl-CoA => acetyl-CoA + cis-dodec-5-enoyl-CoA | peroxisome | 2.3.1.16 | YALI0E18568g | 12697341
acyl-CoA oxidase (cis-dodec-5-enoyl-CoA) | oxygen + cis-dodec-5-enoyl-CoA => hydrogen peroxide + trans-2,cis-5-dodecadienoyl-CoA | peroxisome | 1.3.3.6 | YALI0E32835g or YALI0E06567g or YALI0D24750g or YALI0C23859g or YALI0E27654g or YALI0F10857g | 12697341
acetyl-CoA C-acyltransferase (cis-dec-3-enoyl-CoA) | CoA + 3-oxo-cis-dodec-5-enoyl-CoA => acetyl-CoA + cis-dec-3-enoyl-CoA | peroxisome | 2.3.1.16 | YALI0E18568g | 12697341
acetyl-CoA C-acyltransferase (cis-hexadec-7-enoyl-CoA) | CoA + 3-oxo-cis-octadec-9-enoyl-CoA => acetyl-CoA + cis-hexadec-7-enoyl-CoA | peroxisome | 2.3.1.16 | YALI0E18568g | 12697341
acyl-CoA oxidase (cis-hexadec-7-enoyl-CoA) | oxygen + cis-hexadec-7-enoyl-CoA => hydrogen peroxide + trans-2,cis-7-hexadecadienoyl-CoA | peroxisome | 1.3.3.6 | YALI0E32835g or YALI0E06567g or YALI0D24750g or YALI0C23859g or YALI0E27654g or YALI0F10857g | 12697341
acetyl-CoA C-acyltransferase (cis-tetradec-5-enoyl-CoA) | CoA + 3-oxo-cis-hexadec-7-enoyl-CoA => acetyl-CoA + cis-tetradec-5-enoyl-CoA | peroxisome | 2.3.1.16 | YALI0E18568g | 12697341
acyl-CoA oxidase (cis-tetradec-5-enoyl-CoA) | oxygen + cis-tetradec-5-enoyl-CoA => hydrogen peroxide + trans-2,cis-5-tetradecadienoyl-CoA | peroxisome | 1.3.3.6 | YALI0E32835g or YALI0E06567g or YALI0D24750g or YALI0C23859g or YALI0E27654g or YALI0F10857g | 12697341
acetyl-CoA C-acyltransferase (cis-dodec-3-enoyl-CoA) | CoA + 3-oxo-cis-tetradec-5-enoyl-CoA => acetyl-CoA + cis-dodec-3-enoyl-CoA | peroxisome | 2.3.1.16 | YALI0E18568g | 12697341

Genes: YALI0E18568g, YALI0D24750g, YALI0F14729g, YALI0C19965g, YALI0D05929g, YALI0F29975g, YALI0B20196g, YALI0A06787g, YALI0F11935g, YALI0A04983g, YALI0C05951g, YALI0D27654g, YALI0C23859g, YALI0E32835g, YALI0E06567g, YALI0E27654g, YALI0F10857g

Subsystem: Biosynthesis of unsaturated fatty acids